Lysine metabolism in Streptococcus parasanguinis ATCC 15912
Subsystem of AGORA2 Streptococcus parasanguinis ATCC 15912, a genome-scale metabolic model of Streptococcus parasanguinis ATCC 15912, version 2.01. It holds 8 reactions and 8 genes.

reaction | equation | compartment | EC | gene rule | PMID
ACCOALYS2: Lysine biosynthesis AAA pathway 2/AcetylCoA to Lysine | N2-Acetyl-L-aminoadipyl-delta-phosphate + NADPH -> N2-Acetyl-L-aminoadipate semialdehyde + NADP+ + phosphate | cytosol | - | HMPREF0833_RS02680 [WP_041818205.1] or HMPREF0833_RS02680 | -
CELYSOR: N2-(D-1-carboxylethyl)-L-lysine:NADP+ oxidoreductase (L-lysine-forming) | H2O + Lysopine + NADP+ <-> H+ + L-lysine + NADPH + Pyruvate | cytosol | - | proC [WP_013903719.1] or proC [HMPREF0833_RS03420] | -
LYSDC: lysine decarboxylase | H+ + L-lysine -> 1,5-Diaminopentane + CO2 | cytosol | 4.1.1.18 | HMPREF0833_RS07535 [WP_013904397.1] | -
4HTHDS: 4-hydroxy-tetrahydrodipicolinate synthase | L-Aspartate 4-semialdehyde + Pyruvate <-> 4-hydroxy-tetrahydrodipicolinate + H2O + H+ | cytosol | - | 760570.3.816.peg | -
4HTHDR: 4-hydroxy-tetrahydrodipicolinate reductase | 4-hydroxy-tetrahydrodipicolinate + H+ + NADH <-> H2O + NAD+ + 2,3,4,5-Tetrahydrodipicolinate | cytosol | - | 760570.3.761.peg | -
26DAPLLATi: L,L-diaminopimelate aminotransferase (irreversible) | L-glutamate + H2O + H+ + 2,3,4,5-Tetrahydrodipicolinate -> LL-2,6-Diaminoheptanedioate + 2-Oxoglutarate | cytosol | - | 760570.3.1875.peg | -
ACEDIPIT: Acetyl-L,L-diaminopimelate aminotransferase | 2-Oxoglutarate + N6-Acetyl-LL-2,6-diaminoheptanedioate <-> N Acetyl L 2 amino 6 oxopimelate + L-glutamate | cytosol | 2.6.1.- | 760570.3.1876.peg | -
DAPDAi: N-acetyl-L,L-diaminopimelate deacetylase irreversible | H2O + N6-Acetyl-LL-2,6-diaminoheptanedioate -> LL-2,6-Diaminoheptanedioate + Acetate | cytosol | - | HMPREF0833_RS06550 | -

Genes: 760570.3.1875.peg, 760570.3.761.peg, 760570.3.816.peg, HMPREF0833_RS02680, 760570.3.1876.peg, proC, HMPREF0833_RS06550, HMPREF0833_RS07535